Pathway: Nitrogen cycle - Pseudodesulfovibrio methanolicus
KEGG pathway pmen01310
Organism: Pseudodesulfovibrio methanolicus (Prokaryotes > Bacteria > Thermodesulfobacteriota > Pseudodesulfovibrio)
Projected from a reference pathway through KEGG orthologs, so not all of it need apply to this organism.
Only part of this genome's gene assignments is listed here.
Class: Pathway map

[Reactions]
  Nitrogen => Ammonia. 16 ATP + Nitrogen + 8 Reduced ferredoxin + 8 H+ + 16 H2O <=> 16 Orthophosphate + 16 ADP + 8 Oxidized ferredoxin + 2 Ammonia + Hydrogen (R05185, EC 1.18.6.1). Catalysed by nitrogenase molybdenum-iron protein alpha chain: nifD (V8V93_16890).
